Fatty Acid Metabolism in Homo sapiens
Subsystem of Homo sapiens (cnapy-org/metabolic-pathway-maps), a genome-scale metabolic model of Homo sapiens. It holds 42 reactions and 18 genes.

1. Acetyl CoA C acetyltransferase  octanoyl CoA   peroxisomal, EC 2.3.1.16, 2.3.1.9
   3-Oxodecanoyl-CoA + CoA => Acetyl-CoA + Octanoyl-CoA (n-C8:0CoA)  (peroxisome/glyoxysome)
   Genes: ACAA1

2. Carnitine O acetyltransferase  reverse direction  peroxisomal, EC 2.3.1.7
   Acetyl-CoA + L-Carnitine <=> O Acetylcarnitine + CoA  (peroxisome/glyoxysome)
   Genes: CRAT

3. Acetyl CoA C acyltransferase  decanoyl CoA   peroxisomal, EC 2.3.1.9
   3-Oxododecanoyl-CoA + CoA => Acetyl-CoA + Decanoyl-CoA (n-C10:0CoA)  (peroxisome/glyoxysome)
   Genes: ACAA1

4. Acetyl CoA C acetyltransferase  dodecanoyl   peroxisomal, EC 2.3.1.16, 2.3.1.9
   3-Oxotetradecanoyl-CoA + CoA => Acetyl-CoA + Dodecanoyl-CoA (n-C12:0CoA)  (peroxisome/glyoxysome)
   Genes: ACAA1

5. Acetyl CoA acyltransferase  tetradecanoyl CoA   peroxisomal, EC 2.3.1.155, 2.3.1.16, 2.3.1.9
   3-Oxohexadecanoyl-CoA + CoA => Acetyl-CoA + Tetradecanoyl-CoA (n-C14:0CoA)  (peroxisome/glyoxysome)
   Genes: ACAA1

6. Acetyl CoA acyltransferase  hexadecanoyl CoA   peroxisomal
   3-Oxooctadecanoyl-CoA + CoA => Acetyl-CoA + Palmitoyl-CoA (n-C16:0CoA)  (peroxisome/glyoxysome)
   Genes: ACAA1

7. Acyl CoA oxidase  hexadecanoyl CoA   peroxisomal
   O2 + Palmitoyl-CoA (n-C16:0CoA) => Hydrogen peroxide + Trans-Hexadec-2-enoyl-CoA  (peroxisome/glyoxysome)
   Genes: ACOX1 or ACOX1

8. Peroxisomal acyl CoA thioesterase, EC 3.1.2.2, 3.1.2.22
   H2O + Palmitoyl-CoA (n-C16:0CoA) => CoA + H+ + Hexadecanoate (n-C16:0)  (peroxisome/glyoxysome)
   Genes: ACOT8 or ACOT2 or ACOT8 or ACOT8

9. Acetyl CoA acyltransferase  tetracosanoyl CoA   peroxisomal
   3 Oxohexacosyl CoA + CoA => Acetyl-CoA + Tetracosanoyl CoA n C240CoA  (peroxisome/glyoxysome)
   Genes: ACAA1

10. Aldehyde dehydrogenase (pristanal, NAD)
   H2O + NAD+ + Pristanal c => 2 H+ + NADH + Prist c  (cytosol)
   Genes: ALDH3A2

11. DMNONCRNCPT2
   CoA + Dmnoncrn c => L-Carnitine + Dmnoncoa c  (mitochondria)

12. Carnitine O aceyltransferase  mitochondrial, EC 2.3.1.7
   O Acetylcarnitine + CoA <=> Acetyl-CoA + L-Carnitine  (mitochondria)
   Genes: CRAT

13. Acetyl Coa carboxylase  mitochondrial, EC 6.4.1.2
   Acetyl-CoA + ATP + Bicarbonate => ADP + H+ + Malonyl-CoA + Phosphate  (mitochondria)
   Genes: ACACB

14. Malonyl-CoA Decarboxylase, mitochondrial, EC 4.1.1.9
   H+ + Malonyl-CoA => Acetyl-CoA + CO2  (mitochondria)
   Genes: MLYCD

15. Malonyl CoA ACP transacylase  mitochondrial, EC 2.3.1.-, 2.3.1.0, 2.3.1.39
   Acyl carrier protein + Malonyl-CoA <=> CoA + Malonyl-[acyl-carrier protein]  (mitochondria)
   Genes: MCAT or MCAT

16. Carnitine dimethyl nonanoyl transferase, revsible, peroxisomal
   L-Carnitine + Dmnoncoa c <=> CoA + Dmnoncrn c  (peroxisome/glyoxysome)
   Genes: CROT or CRAT

17. Carnitine O-acetyltransferase, endolasmic reticulum, EC 2.3.1.7
   Acetyl-CoA + L-Carnitine <=> O Acetylcarnitine + CoA  (endoplasmic reticulum)
   Genes: CRAT

18. Dodecenoyl-Coenzyme A delta isomerase
   Trans-Dodec-2-enoyl-CoA <=> Dd3coa m  (mitochondria)
   Genes: ECI1

19. Fatty-acyl-ACP hydrolase, EC 3.1.2.21
   Dodecanoyl-ACP (n-C12:0ACP) + H2O <=> Acyl carrier protein + Dodecanoate (n-C12:0) + H+  (cytosol)
   Genes: OLAH

20. Acetyl-CoA ACP transacylase, EC 2.3.1.-, 2.3.1.179, 2.3.1.180
   Acyl carrier protein + Acetyl-CoA <=> Acetyl-ACP + CoA  (cytosol)
   Genes: FASN

21. Fatty-acyl-ACP hydrolase, EC 3.1.2.14
   H2O + Myristoyl-ACP (n-C14:0ACP) <=> Acyl carrier protein + H+ + Tetradecanoate (n-C14:0)  (cytosol)
   Genes: OLAH

22. Fatty-acyl-ACP hydrolase, EC 3.1.2.14
   H2O + Cis-tetradec-7-enoyl-[acyl-carrier protein] (n-C14:1) <=> Acyl carrier protein + H+ + Tetradecenoate (n-C14:1)  (cytosol)
   Genes: OLAH

23. Fatty-acyl-ACP hydrolase, EC 3.1.2.14
   H2O + Palmitoyl-ACP (n-C16:0ACP) <=> Acyl carrier protein + H+ + Hexadecanoate (n-C16:0)  (cytosol)
   Genes: OLAH

24. Fatty-acyl-ACP hydrolase, EC 3.1.2.14
   H2O + Cis-hexadec-9-enoyl-[acyl-carrier protein] (n-C16:1) <=> Acyl carrier protein + H+ + Hexadecenoate (n-C16:1)  (cytosol)
   Genes: OLAH

25. Fatty acyl ACP hydrolase, EC 3.1.2.14
   H2O + Octadecanoyl-ACP (n-C18:0ACP) <=> Acyl carrier protein + H+ + Octadecanoate (n-C18:0)  (cytosol)
   Genes: OLAH

26. Fatty acyl ACP hydrolase, EC 3.1.2.14
   H2O + Cis-octadec-11-enoyl-[acyl-carrier protein] (n-C18:1) <=> Acyl carrier protein + H+ + Octadecenoate (n-C18:1)  (cytosol)
   Genes: OLAH

27. Fatty-acyl-ACP hydrolase
   H2O + LnlcACP c <=> Acyl carrier protein + H+ + Lnlc c  (cytosol)

28. Fatty-acyl-ACP hydrolase
   H2O + LneldcACP c <=> Acyl carrier protein + H+ + Lneldc c  (cytosol)

29. Fatty acyl ACP hydrolase
   H2O + Octadecynoyl ACP n C182ACP <=> Acyl carrier protein + H+ + Octadecadienoate n C182  (cytosol)
   Genes: OLAH

30. Malonyl-CoA-ACP transacylase, EC 2.3.1.-, 2.3.1.0, 2.3.1.39
   Acyl carrier protein + Malonyl-CoA <=> CoA + Malonyl-[acyl-carrier protein]  (cytosol)
   Genes: FASN

31. Formyl coa hydrolase, EC 3.1.2.10
   Formyl-CoA + H2O => CoA + Formate + 5 H+  (cytosol)

32. Formate dehydrogenase, EC 1.2.1.2
   Formate + NAD+ => CO2 + NADH  (cytosol)
   Genes: ALDH1L1

33. 2-hydroxyphytanoyl-CoA lyase, EC 4.1.2
   4 H+ + Phyt2ohcoa x => Formyl-CoA + Pristanal c  (peroxisome/glyoxysome)
   Genes: HYAL6P

34. Lecithin-cholesterol acyltransferase
   Chsterol c + Pchol hs c => Lpchol hs c + Xolest2 hs c  (extracellular space)
   Genes: LCAT

35. Lipase, extracellular
   Dag hs c + H2O => Rtotal c + H+ + Mag hs c  (extracellular space)
   Genes: LIPC

36. Lipase, extracellular
   H2O + Mag hs c => Rtotal2 c + Glycerol + H+  (extracellular space)
   Genes: LIPC

37. Malonyl-CoA Decarboxylase peroxisomal, EC 4.1.1.9
   H+ + Malonyl-CoA => Acetyl-CoA + CO2  (peroxisome/glyoxysome)
   Genes: MLYCD

38. Peroxisomal acyl-CoA thioesterase
   H2O + Pristcoa c => CoA + H+ + Prist c  (peroxisome/glyoxysome)
   Genes: ACOT2

39. Peroxisomal acyl-CoA thioesterase
   H2O + Phytcoa c => CoA + H+ + Phyt c  (peroxisome/glyoxysome)
   Genes: ACOT2

40. Peroxisomal acyl-CoA thioesterase, EC 3.1.2.-
   Adrncoa c + H2O => Adrn c + CoA + H+  (peroxisome/glyoxysome)
   Genes: ACOT2

41. Acetyl-CoA carboxylase, EC 6.4.1.2
   Acetyl-CoA + ATP + Bicarbonate => ADP + H+ + Malonyl-CoA + Phosphate  (cytosol)
   Genes: (ACACA and ACACB) or (ACACA and ACACB) or ACACA or (ACACA and ACACB) or ACACA or ACACA or (ACACA and ACACB) or (ACACB and ACACA) or ACACA or ACACA

42. Malonyl-CoA Decarboxylase cytoplasmic, EC 4.1.1.9
   H+ + Malonyl-CoA => Acetyl-CoA + CO2  (cytosol)
   Genes: MLYCD

Genes: ACAA1, ACACA, ACACB, ACOX1, FASN, ALDH3A2, CROT, CRAT, ECI1, OLAH, ALDH1L1, HYAL6P, LCAT, LIPC, MLYCD, MCAT, ACOT8, ACOT2